Burkholderia.gladioli_8_model (LanCong07/maize): Aromatic Compound degradation
Organism: Burkholderia gladioli
7 reactions and 2 genes.
The model file names no subsystems; reactions are grouped by the subsystem or pathway that their identifiers have in BiGG, VMH, KEGG or MetaCyc, so a group may be only a fragment of its pathway.

- Benzaldehyde + H2O + NAD+ <-> Benzoate + 2 H+ + NADH in the cytosol. Benzaldehyde dehydrogenase (EC 1.2.1.28, 1.2.1.29), encoded by bin1_SPAdes_re_assembly_contigs_fa_51.
- Fumarate + Toluene <-> Benzylsuccinate in the cytosol. Benzylsuccinate synthase (EC 4.1.99.11), no gene assigned.
- Benzylsuccinate + Succinyl-CoA <-> Benzylsuccinyl-CoA + Succinate in the cytosol. Benzylsuccinate CoA-transferase (EC 2.8.3.15), no gene assigned.
- Benzylsuccinyl-CoA + FAD <-> FADH2 + E-Phenylitaconyl-CoA in the cytosol. Benzylsuccinyl-CoA dehydrogenase, no gene assigned.
- H2O + E-Phenylitaconyl-CoA <-> (Hydroxymethylphenyl)succinyl-CoA in the cytosol. Phenylitaconyl-CoA hydratase (EC 4.2.1.-), no gene assigned.
- (Hydroxymethylphenyl)succinyl-CoA + NAD+ <-> H+ + NADH + O-Succinylbenzoyl-CoA in the cytosol. 2-[hydroxy(phenyl)methyl]-succinyl-CoA dehydrogenase, no gene assigned.
- 4-Hydroxybenzaldehyde + H2O + NAD+ <-> 4-Hydroxybenzoate + 2 H+ + NADH in the cytosol. 4-hydroxybenzaldehyde dehydrogenase (EC 1.2.1.28, 1.2.1.64), encoded by bin1_SPAdes_re_assembly_contigs_fa_51 or bin1_SPAdes_re_assembly_contigs_fa_89.

Genes: bin1_SPAdes_re_assembly_contigs_fa_51, bin1_SPAdes_re_assembly_contigs_fa_89